One subsystem of AGORA 1.03 Vibrio fluvialis I21563, a genome-scale metabolic model of Vibrio fluvialis I21563: 24 reactions and 22 genes.

1. Carbamoyl-Phosphate Synthase (Glutamine-Hydrolysing), EC 6.3.5.5
   2 ATP + L-glutamine + Water + Bicarbonate -> 2 ADP + Carbamoyl phosphate + L-glutamate(1-) + 2 proton + hydrogenphosphate  (cytosol)
   Genes: g.210315.CDS.3715

2. aspartate carbamoyltransferase, EC 2.1.3.2
   L-aspartate(1-) + Carbamoyl phosphate -> N-Carbamoyl-L-aspartate + proton + hydrogenphosphate  (cytosol)
   Genes: ((g.210315.CDS.244 or g.210315.CDS.411)) or ((g.210315.CDS.525 or g.210315.CDS.569))

3. Dihydroorotase, EC 3.5.2.3
   (S)-dihydroorotate + Water <-> N-Carbamoyl-L-aspartate + proton  (cytosol)
   Genes: ((g.210315.CDS.357)) or ((g.210315.CDS.2353))

4. CTP Synthase (Glutamine), EC 6.3.4.2
   ATP + L-glutamine + Water + UTP -> ADP + CTP + L-glutamate(1-) + 2 proton + hydrogenphosphate  (cytosol)
   Genes: ((g.210315.CDS.3715)) or ((g.210315.CDS.879))

5. dihydoorotic acid dehydrogenase (quinone8)
   (S)-dihydroorotate + Ubiquinone-8 -> Orotate + Ubiquinol-8  (cytosol)
   Genes: g.210315.CDS.1961

6. Orotidine-5-phosphate pyrophosphate phosphoribosyltransferase
   Orotate + 5-Phospho-alpha-D-ribose 1-diphosphate -> Orotidine 5-phosphate + Diphosphate  (cytosol)
   Genes: g.210315.CDS.2231

7. Orotidine-5-Phosphate Decarboxylase, EC 4.1.1.23
   proton + Orotidine 5-phosphate -> carbon dioxide + UMP  (cytosol)
   Genes: g.210315.CDS.997

8. dihydroorotic acid (menaquinone-8)
   (S)-dihydroorotate + Menaquinone 8 -> Menaquinol 8 + Orotate  (cytosol)
   Genes: g.210315.CDS.1961

9. thymidine kinase GTPThymidine
   GTP + Thymidine -> dTMP + GDP + proton  (cytosol)

10. Uridine Kinase (ATP:Uridine), EC 2.7.1.213, 2.7.1.48
   ATP + Uridine -> ADP + proton + UMP  (cytosol)
   Genes: g.210315.CDS.2739

11. cytidine kinase (dCTP:Cytidine)
   Cytidine + dCTP -> CMP + dCDP + proton  (cytosol)
   Genes: g.210315.CDS.2739

12. cytidine kinase (dUTP:Cytidine)
   Cytidine + dUTP -> CMP + dUDP + proton  (cytosol)
   Genes: g.210315.CDS.2739

13. cytidine kinase (dATP:Cytidine)
   Cytidine + dATP -> CMP + dADP + proton  (cytosol)
   Genes: g.210315.CDS.2739

14. cytidine kinase (dGTP:Cytidine)
   Cytidine + dGTP -> CMP + dGDP + proton  (cytosol)
   Genes: g.210315.CDS.2739

15. cytidine kinase (dTTP:Cytidine)
   Cytidine + dTTP -> CMP + dTDP + proton  (cytosol)
   Genes: g.210315.CDS.2739

16. uridine kinase (GTP:Uridine), EC 2.7.1.48
   GTP + Uridine -> GDP + proton + UMP  (cytosol)
   Genes: g.210315.CDS.2739

17. Urik3, EC 2.7.1.48
   ITP(3-) + Uridine -> proton + IDP(3-) + UMP  (cytosol)
   Genes: g.210315.CDS.2739

18. uridine kinase (UTP:Uridine)
   Uridine + UTP -> proton + UDP + UMP  (cytosol)
   Genes: g.210315.CDS.2739

19. uridine kinase (dCTP:Uridine)
   dCTP + Uridine -> dCDP + proton + UMP  (cytosol)
   Genes: g.210315.CDS.2739

20. uridine kinase (dUTP:Uridine)
   dUTP + Uridine -> dUDP + proton + UMP  (cytosol)
   Genes: g.210315.CDS.2739

21. uridine kinase (dATP:Uridine)
   dATP + Uridine -> dADP + proton + UMP  (cytosol)
   Genes: g.210315.CDS.2739

22. uridine kinase (dGTP:Uridine)
   dGTP + Uridine -> dGDP + proton + UMP  (cytosol)
   Genes: g.210315.CDS.2739

23. uridine kinase (dTTP:Uridine)
   dTTP + Uridine -> dTDP + proton + UMP  (cytosol)
   Genes: g.210315.CDS.2739

24. yUMP synthetase
   alpha-D-Ribose 5-phosphate + uracil <-> Water + Pseudouridine 5-phosphate  (cytosol)
   Genes: ((g.210315.CDS.2733) and (g.210315.CDS.938)) or ((g.210315.CDS.549) and (g.210315.CDS.921) and (g.210315.CDS.2564) and (g.210315.CDS.3049) and (g.210315.CDS.54 or g.210315.CDS.1816) and (g.210315.CDS.877 or g.210315.CDS.1067))

Genes: g.210315.CDS.244, g.210315.CDS.411, g.210315.CDS.525, g.210315.CDS.569, g.210315.CDS.3715, g.210315.CDS.879, g.210315.CDS.1961, g.210315.CDS.357, g.210315.CDS.2353, g.210315.CDS.997, g.210315.CDS.2231, g.210315.CDS.2739, g.210315.CDS.2733, g.210315.CDS.938, g.210315.CDS.549, g.210315.CDS.921, g.210315.CDS.2564, g.210315.CDS.3049, g.210315.CDS.54, g.210315.CDS.1816, g.210315.CDS.877, g.210315.CDS.1067

Subsystem: Pyrimidine synthesis